Inorganic Ion Transport and Metabolism in an organism or community that the file does not name
Subsystem of 1432_or_mb1_mdr_rdr_dp_mb2_lib_bz_fix (JorgeAEP/JorgeEspejel_MasterThesis), a genome-scale metabolic model of an organism or community that the file does not name. It holds 64 reactions and 90 genes.
The model file names no subsystems; reactions are grouped by the subsystem or pathway that their identifiers have in BiGG, VMH, KEGG or MetaCyc, so a group may be only a fragment of its pathway.

1. Arsenate reductase (ASR), EC 1.20.4.1
   Arsenate + 2 Reduced glutathione + H+ -> Arsenite + Oxidized glutathione + H2O  (cytosol)
   Genes: KOCFGI_01691 or KOCFGI_01693

2. Calcium (Ca+2) transport out via proton antiport (periplasm) (CA2t3pp)
   Calcium [cytosol] + H+ [periplasm] -> Calcium [periplasm] + H+ [cytosol]
   Genes: KOCFGI_02015

3. Chloride transport out via proton antiport (2:1) (periplasm) (CLt3_2pp)
   2 Chloride [cytosol] + H+ [periplasm] -> 2 Chloride [periplasm] + H+ [cytosol]
   Genes: KOCFGI_04713

4. Copper (Cu+2) ABC transporter (periplasm) (CU2abcpp), EC 3.6.3.4
   ATP [cytosol] + Copper [cytosol] + H2O [cytosol] -> ADP [cytosol] + Copper [periplasm] + H+ [cytosol] + Phosphate [cytosol]
   Genes: KOCFGI_00053 or KOCFGI_01552

5. 23dhbsz3  Fe III import (DHBSZ3FEtonex)
   2-3-dihydroxybenzoylserine trimer-Fe-III [extracellular space] + H+ [periplasm] -> 2-3-dihydroxybenzoylserine trimer-Fe-III [periplasm] + H+ [cytosol]
   Genes: KOCFGI_02342 and KOCFGI_02343

6. 23dhbsz3 Fe III transport via ABC system periplasm (DHBSZ3FEabcpp)
   ATP [cytosol] + H2O [cytosol] + 2-3-dihydroxybenzoylserine trimer-Fe-III [periplasm] -> ADP [cytosol] + H+ [cytosol] + Phosphate [cytosol] + 2-3-dihydroxybenzoylserine trimer-Fe-III [cytosol]
   Genes: KOCFGI_06055

7. Fe3dhbzs3 Fe III reduction and offloading (FEDHBZS3R2)
   2 2-3-dihydroxybenzoylserine trimer-Fe-III + Reduced FMN -> 2 2-3-dihydroxybenzoylserine trimer + 2 Fe2+ + 2 H+ + FMN  (cytosol)

8. 23DHBS polymer hydrolase (DHBZS3H)
   H2O + 2-3-dihydroxybenzoylserine trimer -> 2,3-dihydroxybenzoylserine + 2-3-dihydroxybenzoylserine dimer + H+  (cytosol)

9. 23DHBS polymer hydrolase (DHBZS2H)
   2-3-dihydroxybenzoylserine dimer + H2O -> 2 H+ + 2 2,3-dihydroxybenzoylserine  (cytosol)

10. Iron (Fe+2) transport out via proton antiport (periplasm) (FE2t3pp)
   Fe2+ [cytosol] + H+ [periplasm] -> Fe2+ [periplasm] + H+ [cytosol]
   Genes: KOCFGI_02100

11. Iron (II) transport via ABC system (periplasm) (FE2abcpp)
   ATP [cytosol] + Fe2+ [periplasm] + H2O [cytosol] -> ADP [cytosol] + Fe2+ [cytosol] + H+ [cytosol] + Phosphate [cytosol]
   Genes: KOCFGI_03148 or (KOCFGI_02523 and KOCFGI_02524 and KOCFGI_02525 and KOCFGI_02526)

12. Ferroxidase (FEROpp), EC 1.16.3.1
   4 Fe2+ + 4 H+ + O2 -> 4 Iron (Fe3+) + 2 H2O  (periplasm)
   Genes: KOCFGI_01663 or KOCFGI_01673 or KOCFGI_03158

13. Iron (III) transport via ABC system (periplasm to cytoplasm) (FE3abcpp), EC 3.6.3.30
   ATP [cytosol] + Iron (Fe3+) [periplasm] + H2O [cytosol] -> ADP [cytosol] + Iron (Fe3+) [cytosol] + H+ [cytosol] + Phosphate [cytosol]
   Genes: (KOCFGI_03036 and KOCFGI_05350) or (KOCFGI_01012 and KOCFGI_03951 and KOCFGI_05937) or (KOCFGI_01012 and KOCFGI_05347 and KOCFGI_05649) or (KOCFGI_03937 and KOCFGI_03951 and KOCFGI_05350)

14. FMNH2-dependent monooxygenase (FDMO), EC 1.14.14.5
   Reduced FMN + Isethionic acid + O2 -> FMN + Glycolaldehyde + H+ + H2O + Sulfite  (cytosol)
   Genes: KOCFGI_05283 or KOCFGI_05291 or KOCFGI_05469

15. FMNH2-dependent monooxygenase (methanesulfonate) (FDMO2), EC 1.14.14.34, 1.14.14.5
   Reduced FMN + Methanesulfonate + O2 -> Formaldehyde + FMN + H+ + H2O + Sulfite  (cytosol)
   Genes: KOCFGI_05291

16. FMNH2-dependent monooxygenase (ethanesulfonate) (FDMO3)
   Ethanesulfonate + Reduced FMN + O2 -> Acetaldehyde + FMN + H+ + H2O + Sulfite  (cytosol)
   Genes: KOCFGI_05291

17. FMNH2-dependent monooxygenase (butanesulfonate) (FDMO4), EC 1.14.14.5
   Butanesulfonate + Reduced FMN + O2 -> Butanal + FMN + H+ + H2O + Sulfite  (cytosol)
   Genes: KOCFGI_05291

18. FMNH2-dependent monooxygenase (sulfoacetate) (FDMO6)
   Reduced FMN + O2 + Sulfoacetate -> FMN + Glyoxylate + H+ + H2O + Sulfite  (cytosol)
   Genes: KOCFGI_05291

19. Iron transport from ferric-dicitrate via ABC system (periplasm) (FE3DCITabcpp)
   ATP [cytosol] + Fe(III)dicitrate [periplasm] + H2O [cytosol] -> ADP [cytosol] + 2 Citrate [cytosol] + Iron (Fe3+) [cytosol] + H+ [cytosol] + Phosphate [cytosol]
   Genes: KOCFGI_04538 or KOCFGI_06053 or (KOCFGI_04453 and KOCFGI_05636) or (KOCFGI_04538 and KOCFGI_04540) or (KOCFGI_04488 and KOCFGI_04489 and KOCFGI_04490)

20. Fe-enterobactin transport via ABC system (periplasm) (FEENTERabcpp), EC 3.6.3.34
   ATP [cytosol] + Fe-enterobactin [periplasm] + H2O [cytosol] -> ADP [cytosol] + Fe-enterobactin [cytosol] + H+ [cytosol] + Phosphate [cytosol]
   Genes: KOCFGI_06055 or (KOCFGI_06054 and KOCFGI_06055)

21. Fe-enterobactin reduction (Fe(III)-unloading) (FEENTERR2)
   2 Fe-enterobactin + Reduced FMN -> 2 Enterochelin + 2 Fe2+ + FMN + 2 H+  (cytosol)

22. Enterochelin transport (secretion periplasm) (FEENTERtex)
   Enterochelin [periplasm] + H+ [periplasm] -> Enterochelin [extracellular space] + H+ [cytosol]
   Genes: KOCFGI_00999

23. Hydrogen sulfide oxidation (H2SO)
   Hydrogen sulfide + 2 O2 -> 2 H+ + Sulfate  (cytosol)
   Genes: none (spontaneous)

24. Mercury (Hg+2) ABC transporter (periplasm) (HG2abcpp)
   ATP [cytosol] + H2O [cytosol] + Mercury charged 2 [cytosol] -> ADP [cytosol] + H+ [cytosol] + Mercury charged 2 [periplasm] + Phosphate [cytosol]
   Genes: KOCFGI_00053

25. Mercury (Hg+2) transport out via proton antiport (periplasm) (HG2t3pp)
   H+ [periplasm] + Mercury charged 2 [cytosol] -> H+ [cytosol] + Mercury charged 2 [periplasm]
   Genes: KOCFGI_02100

26. Magnesium (+2) transport in via diffusion (MG2tpp)
   Magnesium [periplasm] -> Magnesium [cytosol]
   Genes: KOCFGI_00172 or KOCFGI_00582 or KOCFGI_01155 or KOCFGI_05611

27. Molybdate transport via ABC system (periplasm) (MOBDabcpp), EC 3.6.3.29
   ATP [cytosol] + H2O [cytosol] + Molybdate [periplasm] -> ADP [cytosol] + H+ [cytosol] + Molybdate [cytosol] + Phosphate [cytosol]
   Genes: KOCFGI_00084 or (KOCFGI_00082 and KOCFGI_00083) or (KOCFGI_00044 and KOCFGI_00047 and KOCFGI_02894) or (KOCFGI_00047 and KOCFGI_02893 and KOCFGI_02894) or (KOCFGI_00047 and KOCFGI_02894 and KOCFGI_02895) or (KOCFGI_00082 and KOCFGI_00083 and KOCFGI_00084) or (KOCFGI_00044 and KOCFGI_00045 and KOCFGI_00046 and KOCFGI_00047) or (KOCFGI_00047 and KOCFGI_02893 and KOCFGI_02894 and KOCFGI_02895)

28. Sodium transport out via proton antiport (cytoplasm to periplasm) (NAt3pp)
   H+ [periplasm] + Sodium [cytosol] -> H+ [cytosol] + Sodium [periplasm]
   Genes: KOCFGI_01078 or KOCFGI_02015

29. Ammonia reversible transport (periplasm) (NH4tpp)
   Ammonium [periplasm] <-> Ammonium [cytosol]
   Genes: KOCFGI_03059 (can also be spontaneous)

30. O2 transport via diffusion (periplasm) (O2tpp)
   O2 [periplasm] <-> O2 [cytosol]
   Genes: none (spontaneous)

31. Phosphate reversible transport via symport (periplasm) (PIt2rpp)
   H+ [periplasm] + Phosphate [periplasm] -> H+ [cytosol] + Phosphate [cytosol]
   Genes: KOCFGI_00971

32. Phosphate export via facillated diffusion (periplasm) (PItpp)
   Phosphate [cytosol] -> Phosphate [periplasm]
   Genes: KOCFGI_01351

33. Phosphate transport via ABC system (uptake, periplasm) (PIuabcpp), EC 3.6.3.27
   ATP [cytosol] + H2O [cytosol] + Phosphate [periplasm] -> ADP [cytosol] + H+ [cytosol] + 2 Phosphate [cytosol]
   Genes: KOCFGI_03683 or KOCFGI_05932 or (KOCFGI_03680 and KOCFGI_03683)

34. Salmochelin S4 Fe III transport via ABC system periplasm (SALCHS4FEabcpp)
   ATP [cytosol] + H2O [cytosol] + Salmochelin-S4-Fe-III [periplasm] -> ADP [cytosol] + H+ [cytosol] + Phosphate [cytosol] + Salmochelin-S4-Fe-III [cytosol]
   Genes: KOCFGI_06055 or (KOCFGI_06054 and KOCFGI_06055)

35. Salmochelin S4 Fe III reduction Fe III unloading (SALCHS4FER2)
   Reduced FMN + 2 Salmochelin-S4-Fe-III -> 2 Fe2+ + FMN + 2 H+ + 2 Salmochelin-S4  (cytosol)

36. Salmochelin S4 transport secretion periplasm (SALCHS4tex)
   H+ [periplasm] + Salmochelin-S4 [periplasm] -> H+ [cytosol] + Salmochelin-S4 [extracellular space]

37. Selenite transport via diffusion, cytosol (SELTt)
   Selenite [extracellular space] <-> Selenite [cytosol]

38. Selenatenate transport via ABC system (periplasm) (SELabcpp)
   ATP [cytosol] + H2O [cytosol] + Selenate [periplasm] -> ADP [cytosol] + H+ [cytosol] + Phosphate [cytosol] + Selenate [cytosol]
   Genes: KOCFGI_04531 or (KOCFGI_00044 and KOCFGI_00047 and KOCFGI_02894) or (KOCFGI_00047 and KOCFGI_02894 and KOCFGI_02895) or (KOCFGI_03980 and KOCFGI_03981 and KOCFGI_03982) or (KOCFGI_00044 and KOCFGI_00045 and KOCFGI_00046 and KOCFGI_00047) or (KOCFGI_00044 and KOCFGI_00045 and KOCFGI_00047 and KOCFGI_02895)

39. Selenate reductase (SELR)
   Menaquinol 8 + Selenate -> H2O + Menaquinone 8 + Selenite  (cytosol)
   Genes: KOCFGI_06154

40. SELt
   Selenate [extracellular space] <-> Selenate [cytosol]

41. Selenate transport via proton symport (periplasm) (SELtpp)
   2 H+ [periplasm] + Selenate [periplasm] -> 2 H+ [cytosol] + Selenate [cytosol]
   Genes: KOCFGI_00047 and KOCFGI_02894 and KOCFGI_02895

42. Selenite ABC transporter (periplasm) (SLNTabcpp)
   ATP [cytosol] + H2O [cytosol] + Selenite [periplasm] -> ADP [cytosol] + H+ [cytosol] + Phosphate [cytosol] + Selenite [cytosol]
   Genes: (KOCFGI_00044 and KOCFGI_00047 and KOCFGI_02894) or (KOCFGI_00047 and KOCFGI_02894 and KOCFGI_02895)

43. Selenite transport via proton symport (periplasm) (SLNTtpp)
   H+ [periplasm] + Selenite [periplasm] -> H+ [cytosol] + Selenite [cytosol]
   Genes: KOCFGI_00047 and KOCFGI_02894 and KOCFGI_02895

44. Sulfate transport via ABC system (periplasm) (SULabcpp), EC 3.6.3.25
   ATP [cytosol] + H2O [cytosol] + Sulfate [periplasm] -> ADP [cytosol] + H+ [cytosol] + Phosphate [cytosol] + Sulfate [cytosol]
   Genes: KOCFGI_00047 or (KOCFGI_00082 and KOCFGI_00083) or (KOCFGI_00044 and KOCFGI_00047 and KOCFGI_02894) or (KOCFGI_00047 and KOCFGI_02893 and KOCFGI_02894) or (KOCFGI_00047 and KOCFGI_02894 and KOCFGI_02895) or (KOCFGI_00082 and KOCFGI_00083 and KOCFGI_00084) or (KOCFGI_00044 and KOCFGI_00045 and KOCFGI_00046 and KOCFGI_00047) or (KOCFGI_00045 and KOCFGI_00046 and KOCFGI_00047 and KOCFGI_02895) or (KOCFGI_00047 and KOCFGI_02893 and KOCFGI_02894 and KOCFGI_02895)

45. Thiosulfate transport via ABC system (periplasm) (TSULabcpp), EC 3.6.3.25
   ATP [cytosol] + H2O [cytosol] + Thiosulfate [periplasm] -> ADP [cytosol] + H+ [cytosol] + Phosphate [cytosol] + Thiosulfate [cytosol]
   Genes: (KOCFGI_00044 and KOCFGI_00047 and KOCFGI_02894) or (KOCFGI_00047 and KOCFGI_02893 and KOCFGI_02894) or (KOCFGI_00047 and KOCFGI_02894 and KOCFGI_02895) or (KOCFGI_00044 and KOCFGI_00045 and KOCFGI_00046 and KOCFGI_00047) or (KOCFGI_00045 and KOCFGI_00046 and KOCFGI_00047 and KOCFGI_02895) or (KOCFGI_00047 and KOCFGI_02893 and KOCFGI_02894 and KOCFGI_02895)

46. Cadmium (Cd+2) ABC transporter (periplasm) (CD2abcpp), EC 3.6.3.3, 3.6.3.46
   ATP [cytosol] + Cadmium [cytosol] + H2O [cytosol] -> ADP [cytosol] + Cadmium [periplasm] + H+ [cytosol] + Phosphate [cytosol]
   Genes: KOCFGI_00053

47. Cadmium (+2) transport in via permease (no H+) (CD2tpp)
   Cadmium [periplasm] -> Cadmium [cytosol]

48. Cadmium (Cd+2) transport out via proton antiport (periplasm) (CD2t3pp)
   Cadmium [cytosol] + H+ [periplasm] -> Cadmium [periplasm] + H+ [cytosol]
   Genes: KOCFGI_02100 or KOCFGI_04103

49. Cobalt (Co+2) ABC transporter (periplasm) (COBALT2abcpp)
   ATP [cytosol] + Co2+ [cytosol] + H2O [cytosol] -> ADP [cytosol] + Co2+ [periplasm] + H+ [cytosol] + Phosphate [cytosol]
   Genes: KOCFGI_00053 or KOCFGI_00244 or KOCFGI_06314

50. Cobalt transport in via permease (no H+) (COBALT2tpp)
   Co2+ [periplasm] -> Co2+ [cytosol]
   Genes: KOCFGI_00172 or KOCFGI_00582 or KOCFGI_05611

51. Cobalt (Co+2) transport out via proton antiport (periplasm) (COBALT2t3pp)
   Co2+ [cytosol] + H+ [periplasm] -> Co2+ [periplasm] + H+ [cytosol]
   Genes: KOCFGI_02100 or KOCFGI_04103

52. Cobalt II transport via ABC system periplasm I (Cobalt2abcppI)
   ATP [cytosol] + Co2+ [periplasm] + H2O [cytosol] -> ADP [cytosol] + Co2+ [cytosol] + H+ [cytosol] + Phosphate [cytosol]
   Genes: KOCFGI_00244

53. Potassium ABC transporter (periplasm) (Kabcpp), EC 3.6.3.10, 3.6.3.12
   ATP [cytosol] + H2O [cytosol] + Potassium [periplasm] -> ADP [cytosol] + H+ [cytosol] + Potassium [cytosol] + Phosphate [cytosol]
   Genes: KOCFGI_02654 or (KOCFGI_02656 and KOCFGI_02657)

54. Potassium transport out via proton antiport (periplasm) (Kt3pp)
   H+ [periplasm] + Potassium [cytosol] -> H+ [cytosol] + Potassium [periplasm]
   Genes: KOCFGI_00148 or KOCFGI_01078 or KOCFGI_01252 or KOCFGI_01475 or KOCFGI_02015 or KOCFGI_06269 or (KOCFGI_04460 and KOCFGI_04461 and KOCFGI_04462 and KOCFGI_04463 and KOCFGI_04464 and KOCFGI_04465)

55. Potassium transport in via proton symport (periplasm) (Kt2pp)
   H+ [periplasm] + Potassium [periplasm] -> H+ [cytosol] + Potassium [cytosol]
   Genes: KOCFGI_00173 or KOCFGI_01220 or KOCFGI_03575 or (KOCFGI_01220 and KOCFGI_05477)

56. Manganese (Mn+2) transport out via proton antiport (periplasm) (MN2t3pp)
   H+ [periplasm] + Manganese [cytosol] -> H+ [cytosol] + Manganese [periplasm]
   Genes: KOCFGI_02100 or KOCFGI_04103

57. Manganese Mn2 transport via ABC system periplasm (MNabc_1), EC 3.6.3.35
   ATP [cytosol] + H2O [cytosol] + Manganese [periplasm] -> ADP [cytosol] + H+ [cytosol] + Manganese [cytosol] + Phosphate [cytosol]
   Genes: KOCFGI_02523 and KOCFGI_02524 and KOCFGI_02525 and KOCFGI_02526

58. Nickle (Ni+2) ABC transporter (periplasm) (NI2abcpp), EC 3.6.3.24
   ATP [cytosol] + H2O [cytosol] + Nickel [cytosol] -> ADP [cytosol] + H+ [cytosol] + Nickel [periplasm] + Phosphate [cytosol]
   Genes: KOCFGI_00053

59. Nickel (+2) transport in via permease (no H+) (NI2tpp)
   Nickel [periplasm] -> Nickel [cytosol]
   Genes: KOCFGI_00172 or KOCFGI_00582 or KOCFGI_05611

60. Nickle (Ni+2) transport out via proton antiport (periplasm) (NI2t3pp)
   H+ [periplasm] + Nickel [cytosol] -> H+ [cytosol] + Nickel [periplasm]
   Genes: KOCFGI_02100 or KOCFGI_04103

61. Nickel transport via ABC system (uptake, periplasm) (NI2uabcpp), EC 3.6.3.24
   ATP [cytosol] + H2O [cytosol] + Nickel [periplasm] -> ADP [cytosol] + H+ [cytosol] + Nickel [cytosol] + Phosphate [cytosol]
   Genes: KOCFGI_00244 or KOCFGI_05288 or KOCFGI_05883

62. Zinc (Zn+2) ABC transporter, efflux (periplasm) (ZN2abcpp), EC 3.6.3.5
   ATP [cytosol] + H2O [cytosol] + Zinc [cytosol] -> ADP [cytosol] + H+ [cytosol] + Phosphate [cytosol] + Zinc [periplasm]
   Genes: KOCFGI_00053 or KOCFGI_06314

63. Zinc (Zn+2) transport via ABC system (periplasm) (ZNabcpp), EC 3.6.3.5
   ATP [cytosol] + H2O [cytosol] + Zinc [periplasm] -> ADP [cytosol] + H+ [cytosol] + Phosphate [cytosol] + Zinc [cytosol]
   Genes: KOCFGI_03036 or (KOCFGI_01534 and KOCFGI_01536) or (KOCFGI_01535 and KOCFGI_01536) or (KOCFGI_01534 and KOCFGI_01535 and KOCFGI_01536)

64. Zinc (Zn+2) transport out via proton antiport (periplasm) (ZN2t3pp)
   H+ [periplasm] + Zinc [cytosol] -> H+ [cytosol] + Zinc [periplasm]
   Genes: KOCFGI_02100 or KOCFGI_04103